model_Lplantarum_diamond_sampler (BioSystemsUM/merlinv4_paper): Streptomycin biosynthesis
Organism: Lactiplantibacillus plantarum WCFS1
8 reactions and 11 genes.

- ATP + D-Glucose <-> D-Glucose 6-phosphate + ADP in the inside. ATP + D-Glucose <=> ADP + D-Glucose 6-phosphate (EC 2.7.1.2, 2.7.1.1), encoded by lp_1573. KEGG R00299.
- D-Glucose 1-phosphate <-> D-Glucose 6-phosphate in the inside. D-Glucose 1-phosphate <=> D-Glucose 6-phosphate (EC 5.4.2.2, 5.4.2.5), encoded by lp_0764. KEGG R08639.
- H2O + 1D-myo-Inositol 3-phosphate <-> myo-Inositol + Orthophosphate in the inside. 1D-myo-Inositol 3-phosphate + H2O <=> myo-Inositol + Orthophosphate (EC 3.1.3.25), encoded by lp_2147. KEGG R01187.
- myo-Inositol + NAD+ <-> H+ + 2,4,6/3,5-Pentahydroxycyclohexanone + NADH in the inside. myo-Inositol + NAD+ <=> 2,4,6/3,5-Pentahydroxycyclohexanone + NADH + H+ (EC 1.1.1.18), encoded by lp_3612 or lp_3606 or lp_3608 or lp_3605. KEGG R01183.
- NADP+ + dTDP-L-rhamnose <-> H+ + NADPH + dTDP-4-dehydro-beta-L-rhamnose in the inside. dTDP-L-rhamnose + NADP+ <=> dTDP-4-dehydro-beta-L-rhamnose + NADPH + H+ (EC 1.1.1.133), encoded by lp_1190. KEGG R02777.
- dTDP-4-oxo-6-deoxy-D-glucose <-> dTDP-4-dehydro-beta-L-rhamnose in the inside. dTDP-4-oxo-6-deoxy-D-glucose <=> dTDP-4-dehydro-beta-L-rhamnose (EC 5.1.3.13), encoded by lp_1188. KEGG R06514.
- D-Glucose 1-phosphate + dTTP <-> Diphosphate + dTDP-glucose in the inside. dTTP + D-Glucose 1-phosphate <=> Diphosphate + dTDP-glucose (EC 2.7.7.24), encoded by lp_1186. KEGG R02328.
- dTDP-glucose <-> H2O + dTDP-4-oxo-6-deoxy-D-glucose in the inside. dTDP-glucose <=> dTDP-4-oxo-6-deoxy-D-glucose + H2O (EC 4.2.1.46), encoded by lp_1189. KEGG R06513.

Genes: lp_1573, lp_2147, lp_3612, lp_3606, lp_3608, lp_3605, lp_1189, lp_1190, lp_1188, lp_0764, lp_1186